De Novo Triacylglycerol Biosynthesis TG(a-21:0/i-12:0/a-15:0) (SMP0038401, PW039305)

Organism: Homo sapiens
Category: Metabolic

Steps:
1. NADH + Dihydroxyacetone phosphate + Hydrogen Ion => NAD + Glycerol 3-phosphate; catalyst: Glycerol-3-phosphate dehydrogenase [NAD(+)], cytoplasmic (GPD1)
2. Anteisoheneicosanoyl-CoA + Glycerol 3-phosphate => Coenzyme A + LPA(a-21:0/0:0); catalyst: Glycerol-3-phosphate acyltransferase 1, mitochondrial (GPAM)
3. Isododecanoyl-CoA + LPA(a-21:0/0:0) => Coenzyme A + PA(a-21:0/i-12:0); catalyst: 1-acyl-sn-glycerol-3-phosphate acyltransferase alpha (AGPAT1)
4. Water + PA(a-21:0/i-12:0) => DG(a-21:0/i-12:0/0:0) + Phosphate; catalyst: Phosphatidate phosphatase LPIN1 (LPIN1)
5. Anteisopentadecanoyl-CoA + DG(a-21:0/i-12:0/0:0) => Coenzyme A + TG(a-21:0/i-12:0/a-15:0); catalyst: Diacylglycerol O-acyltransferase 1 (DGAT1)

Linked pathways:
Glycolysis via Dihydroxyacetone phosphate

Proteins:
Glycerol-3-phosphate acyltransferase 1, mitochondrial (GPAM, Q9HCL2); Glycerol-3-phosphate dehydrogenase [NAD(+)], cytoplasmic (GPD1, P21695); 1-acyl-sn-glycerol-3-phosphate acyltransferase alpha (AGPAT1, Q99943); Diacylglycerol O-acyltransferase 1 (DGAT1, O75907); Phosphatidate phosphatase LPIN1 (LPIN1, Q14693)

Metabolites:
Anteisoheneicosanoyl-CoA; Anteisopentadecanoyl-CoA; Coenzyme A; DG(a-21:0/i-12:0/0:0); Dihydroxyacetone phosphate; Glycerol 3-phosphate; Hydrogen Ion; Isododecanoyl-CoA; LPA(a-21:0/0:0); NAD; NADH; PA(a-21:0/i-12:0); Phosphate; TG(a-21:0/i-12:0/a-15:0); Water

Summary:
A triglyceride (TG, triacylglycerol, TAG, or triacylglyceride) is an ester derived from glycerol and three fatty acids. Triglycerides are the main constituents of body fat in humans and other animals, as well as vegetable fat. They are also present in the blood to enable the bidirectional transference of adipose fat and blood glucose from the liver, and are a major component of human skin oils. (Wikipedia) De novo biosynthesis of triglycerides is also known as the phosphatidic acid pathway, and it is mainly associated with the liver and adipose tissue. All membrane-localized enzymes are coloured dark green in the image. First, dihydroxyacetone phosphate (or glycerone phosphate) from glycolysis is used by the cytosolic enzyme glycerol-3-phosphate dehydrogenase [NAD(+)] to synthesize sn-glycerol 3-phosphate. Second, the mitochondrial outer membrane enzyme glycerol-3-phosphate acyltransferase esterifies an acyl-group to the sn-1 position of sn-glycerol 3-phosphate to form 1-acyl-sn-glycerol 3-phosphate (lysophosphatidic acid or LPA). The next three steps are localized to the endoplasmic reticulum membrane. The enzyme 1-acyl-sn-glycerol-3-phosphate acyltransferase converts LPA into phosphatidic acid (1,2-diacyl-sn-glycerol 3-phosphate) by esterifying an acyl-group to the sn-2 position of the glycerol backbone. Next, magnesium-dependent phosphatidate phosphatase catalyzes the conversion of phosphatidic acid into diacylglycerol. Last, the enzyme diacylglycerol O-acyltransferase synthesizes triacylglycerol from diacylglycerol and a fatty acyl-CoA.

References:
PMID 18238778, PMID 21873652, PMID 16214399, PMID 8944226, PMID 24549054, PMID 7772607, PMID 14702039, PMID 17974005